Purine catabolism in Prevotella corporis DSM 18810 = JCM 8529
Subsystem of Prevotella_corporis_DSM_18810 (opencobra/cobratoolbox), a genome-scale metabolic model of Prevotella corporis DSM 18810 = JCM 8529. It holds 10 reactions and 10 genes.

reaction | equation | compartment | EC | gene rule | PMID
5AIZCDC: 5aizc decarboxylase | H+ + 5-amino-1-(5-phospho-D-ribosyl)imidazole-4-carboxylate -> CO2 + 5-amino-1-(5-phospho-D-ribosyl)imidazole | cytosol | - | (unknown gene and g.207237.CDS.806) or g.207237.CDS.806 | -
NTD11: 5'-nucleotidase (IMP) | H2O + IMP -> phosphate + Inosine | cytosol | 3.1.3.5, 3.1.3.99 | g.207237.CDS.1868 or g.207237.CDS.1556 or g.207237.CDS.1417 | -
PUNP5: purine-nucleoside phosphorylase (Inosine) | phosphate + Inosine <-> Hypoxanthine + alpha-D-Ribose 1-phosphate | cytosol | 2.4.2.1, 2.4.2.15 | g.207237.CDS.2184 or g.207237.CDS.479 | -
PUNP6: purine-nucleoside phosphorylase (Deoxyinosine) | phosphate + Deoxyinosine <-> 2-Deoxy-D-ribose 1-phosphate + Hypoxanthine | cytosol | 2.4.2.1, 2.4.2.4 | g.207237.CDS.479 or g.207237.CDS.2184 | -
PUNP2: purine-nucleoside phosphorylase (Deoxyadenosine) | phosphate + 2-deoxyadenosine <-> Adenine + 2-Deoxy-D-ribose 1-phosphate | cytosol | 2.4.2.1 | g.207237.CDS.2184 or g.207237.CDS.479 | -
PUNP4: purine-nucleoside phosphorylase (Deoxyguanosine) | phosphate + Deoxyguanosine <-> 2-Deoxy-D-ribose 1-phosphate + Guanine | cytosol | 2.4.2.1, 2.4.2.4 | g.207237.CDS.479 or g.207237.CDS.2184 | -
GUAD: guanine deaminase | H2O + H+ + Guanine -> Ammonium + Xanthine | cytosol | 3.5.4.3 | g.207237.CDS.1612 | -
XPPT: xanthine phosphoribosyltransferase | 5-Phospho-alpha-D-ribose 1-diphosphate + Xanthine -> Diphosphate + Xanthosine 5'-phosphate | cytosol | 2.4.2.22, 2.4.2.8 | g.207237.CDS.1785 or g.207237.CDS.934 | -
PUNP3: purine-nucleoside phosphorylase (Guanosine) | phosphate + Guanosine <-> Guanine + alpha-D-Ribose 1-phosphate | cytosol | 2.4.2.1, 2.4.2.15 | g.207237.CDS.2184 or g.207237.CDS.479 | -
URDGLYAH: Ureidoglycine aminohydrolase | H2O + Ureidoglycine <-> Ammonium + (-)-Ureidoglycolate | cytosol | - | g.207237.CDS.604 | -

Genes: g.207237.CDS.806, g.207237.CDS.1612, g.207237.CDS.1868, g.207237.CDS.1556, g.207237.CDS.1417, g.207237.CDS.2184, g.207237.CDS.479, g.207237.CDS.604, g.207237.CDS.1785, g.207237.CDS.934